Cardiolipin Biosynthesis CL(18:1(9Z)/18:2(9Z,12Z)/22:5(7Z,10Z,13Z,16Z,19Z)/14:0) (SMP0214924)

Organism: Homo sapiens
Category: Metabolite Pathway / Metabolic

Description:
Cardiolipin (CL) is an important component of the inner mitochondrial membrane where it constitutes about 20% of the total lipid composition. It is essential for the optimal function of numerous enzymes that are involved in mitochondrial energy metabolism (Wikipedia). Cardiolipin biosynthesis occurs mainly in the mitochondria, but there also exists an alternative synthesis route for CDP-diacylglycerol that takes place in the endoplasmic reticulum. This second route may supplement this pathway. All membrane-localized enzymes are coloured dark green in the image. First, dihydroxyacetone phosphate (or glycerone phosphate) from glycolysis is used by the cytosolic enzyme glycerol-3-phosphate dehydrogenase [NAD(+)] to synthesize sn-glycerol 3-phosphate. Second, the mitochondrial outer membrane enzyme glycerol-3-phosphate acyltransferase esterifies an acyl-group to the sn-1 position of sn-glycerol 3-phosphate to form 1-acyl-sn-glycerol 3-phosphate (lysophosphatidic acid or LPA). Third, the enzyme 1-acyl-sn-glycerol-3-phosphate acyltransferase converts LPA into phosphatidic acid (PA or 1,2-diacyl-sn-glycerol 3-phosphate) by esterifying an acyl-group to the sn-2 position of the glycerol backbone. PA is then transferred to the inner mitochondrial membrane to continue cardiolipin synthesis. Fourth, magnesium-dependent phosphatidate cytidylyltransferase catalyzes the conversion of PA into CDP-diacylglycerol. Fifth, CDP-diacylglycerol--glycerol-3-phosphate 3-phosphatidyltransferase synthesizes phosphatidylglycerophosphate (PGP). Sixth, phosphatidylglycerophosphatase and protein-tyrosine phosphatase dephosphorylates PGP to form phosphatidylglycerol (PG). Last, cardiolipin synthase catalyzes the synthesis of cardiolipin by transferring a phosphatidyl group from a second CDP-diacylglycerol to PG. It requires a divalent metal cation cofactor.

Proteins:
Glycerol-3-phosphate dehydrogenase [NAD(+)], cytoplasmic (GPD1, P21695); 1-Acyl-sn-glycerol-3-phosphate acyltransferase epsilon (AGPAT5, Q9NUQ2); Phosphatidate cytidylyltransferase 2 (CDS2, O95674); CDP-diacylglycerol--glycerol-3-phosphate 3-phosphatidyltransferase, mitochondrial (PGS1, Q32NB8); Phosphatidylglycerophosphatase and protein-tyrosine phosphatase 1 (PTPMT1, Q8WUK0); Cardiolipin synthase (CRLS1, Q9UJA2); Glycerol-3-phosphate acyltransferase

Genes in the diagram:
GPAM

Metabolites:
CDP-DG(18:1(9Z)/18:2(9Z,12Z)); Coenzyme A; Cytidine monophosphate; Cytidine triphosphate; Dihydroxyacetone phosphate; Glycerol 3-phosphate; Hydrogen Ion; Linoleoyl-CoA; LysoPA(18:1(9Z)/0:0); NAD; NADH; Oleoyl-CoA; PA(18:1(9Z)/18:2(9Z,12Z)); PG(16:0/16:0); PGP(18:1(9Z)/18:2(9Z,12Z)); Phosphate; Pyrophosphate; Water

Reactions among these elements:
1. Dihydroxyacetone phosphate + NADH => Glycerol 3-phosphate + NAD; catalyst: Glycerol-3-phosphate dehydrogenase [NAD(+)], cytoplasmic (GPD1)
2. Oleoyl-CoA + Glycerol 3-phosphate => Coenzyme A + LysoPA(18:1(9Z)/0:0); catalyst: Glycerol-3-phosphate acyltransferase (GPAM), glycerol-3-phosphate acyltransferase
3. LysoPA(18:1(9Z)/0:0) + Linoleoyl-CoA => PA(18:1(9Z)/18:2(9Z,12Z)) + Coenzyme A; catalyst: 1-Acyl-sn-glycerol-3-phosphate acyltransferase epsilon (AGPAT5)
4. Cytidine triphosphate + PA(18:1(9Z)/18:2(9Z,12Z)) => Pyrophosphate + CDP-DG(18:1(9Z)/18:2(9Z,12Z)); catalyst: Phosphatidate cytidylyltransferase 2 (CDS2)
5. CDP-DG(18:1(9Z)/18:2(9Z,12Z)) + Glycerol 3-phosphate => PGP(18:1(9Z)/18:2(9Z,12Z)) + Cytidine monophosphate; catalyst: CDP-diacylglycerol--glycerol-3-phosphate 3-phosphatidyltransferase, mitochondrial (PGS1)

References:
PMID 16678169, PMID 21173190, PMID 22409430, PMID 16460752, PMID 24549054, PMID 7772607, PMID 14702039, PMID 17974005